One subsystem of Results_151012_ethanol_0.25_iMM904_NADcorrected_1127_FTHFLm_YPEtoh_g_m_n_c (tlawrence3/Tasmanian-Devil), a genome-scale metabolic model of Saccharomyces cerevisiae S288C: 12 reactions.
The model file names no subsystems; reactions are grouped by the subsystem or pathway that their identifiers have in BiGG, VMH, KEGG or MetaCyc, so a group may be only a fragment of its pathway.

1. Acetylcarnitine transport out of peroxisome
   O_Acetylcarnitine [peroxisome] => O_Acetylcarnitine [cytosol]

2. AKG transporter  peroxisome
   2_Oxoglutarate [cytosol] <=> 2_Oxoglutarate [peroxisome]

3. Aspartate glutamate peroxisomal shuttle
   L_Aspartate [cytosol] + L_Glutamate [peroxisome] <=> L_Aspartate [peroxisome] + L_Glutamate [cytosol]

4. Carnitine acetylcarnitine carrier  peroxisomal
   O_Acetylcarnitine [peroxisome] + L_Carnitine [cytosol] => O_Acetylcarnitine [cytosol] + L_Carnitine [peroxisome]

5. Carnitine transport into peroxsiome
   L_Carnitine [cytosol] => L_Carnitine [peroxisome]

6. Cystathione peroxisomal transport
   L_Cystathionine [cytosol] <=> L_Cystathionine [peroxisome]

7. Glyoxylate transport  peroxisomal
   Glyoxylate [cytosol] <=> Glyoxylate [peroxisome]

8. Homocysteine peroxisomal transport via proton symport
   L_Homocysteine [cytosol] <=> L_Homocysteine [peroxisome]

9. Oxidized thioredoxin peroxisomal transport via diffusion
   Oxidized_thioredoxin [cytosol] <=> Oxidized_thioredoxin [peroxisome]

10. Reduced thioredoxin peroxisomal transport via diffusion
   Reduced_thioredoxin [cytosol] <=> Reduced_thioredoxin [peroxisome]

11. Citratemalate antiport into peroxisome
   Citrate [peroxisome] + L_Malate [cytosol] <=> Citrate [cytosol] + L_Malate [peroxisome]

12. Malateoxaloacetate shuttle
   L_Malate [peroxisome] + Oxaloacetate [cytosol] <=> L_Malate [cytosol] + Oxaloacetate [peroxisome]

Subsystem: Transport, Peroxisomal